Exchange and demand reactions in Enterocloster lavalensis
Subsystem of 460384.0 (lanl/friendlyNets), a genome-scale metabolic model of Enterocloster lavalensis. It holds 132 reactions.

Boundary reactions, extracellular space, both ways: H+; Fumarate; Galactose; Succinate; L-methionine R-oxide; Pb; ARSENOBETAINE; L-alanylglycine; ala-L-Thr-L; PPi; ala-L-glu-L; Salicin; L-Proline; Na+; Cd2+; LACT; Cbl; GLUM; D-Fructose; Glycerol-3-phosphate; L-Glutamate; Cu2+; L-Leucine; D-Mannitol; chromate; Cys-Gly; (R)-3-Hydroxybutanoate; GLCN; NH3; L-Arginine; Ornithine; Ni2+; hexanesulfonate; Fe2+; Maltose; K+; Nicotinamide ribonucleotide; Gly-Met; Phosphate; L-Methionine; Citrate; Zn2+; ala-L-asp-L; Sucrose; Melibiose; ethanesulfonate; Dulcose; Taurine; Gly-Phe; Spermidine; PAN; Xylose; Ferrichrome; D-Methionine; L-Aspartate; N-Acetyl-D-glucosamine; Gly-Cys; Ursin; Putrescine; XAN; Gly-Gln; Riboflavin; L-Arabinose; Amylotriose; Sorbitol; Vitamin B12r; Heme; D-Mannose; Thyminose; Arsenate; Isethionate; butanesulfonate; Gly-Tyr; BET; Co2+; L-Methionine S-oxide; Hg2+; Ala-Leu; L-Cysteate; gly-asp-L; D-Glucose; MOPS; TRHL; D-Ribose; Sulfoacetate; gly-pro-L; Mg; Sulfate; Maltohexaose; Gly-Leu; L-Isoleucine; BIOT; L-Ascorbate; Vitamin B12; gly-glu-L; methanesulfonate; Ala-Gln; Uracil; Arsenite; L-Glutamine; met-L-ala-L; L-Valine; gly-asn-L; Ala-His; L-Rhamnose; Thiamin; L-Malate; CELB; L-Lysine; Calomide; Ala-Ala; N-Acetylmuramate; alpha-Mannosylglycerate; psicoselysine; fructoselysine; Cl-; Oxalate; Formate; H2O; fe3; O2; CO2.

Boundary reactions, cytosol, leaves the system: Biomass; glycogen(n-1); S-Adenosyl-4-methylthio-2-oxobutanoate.

Boundary reactions, extracellular space, enters the system: Mn2+; Folate; Adenosine; GSH; Ca2+; 1,2-Diacyl-sn-glycerol dioctadecanoyl.

Boundary reactions, extracellular space, leaves the system: 7-8-Diaminononanoate.